One subsystem of ecModel (SysBioChalmers/EnzymeConstrained_humanModels), a genome-scale metabolic model of Homo sapiens: 436 reactions and 143 genes (part 2 of 2).

212. (reversible) (No1)
   UMP [nucleus] + UTP [nucleus] + 1.4775e-06 prot_P30085 [extracellular] -> 2 UDP [nucleus]
   Genes: CMPK1

213. (reversible) (No1)
   dCMP [nucleus] + UTP [nucleus] + 3.8052e-06 prot_P30085 [extracellular] -> dCDP [nucleus] + UDP [nucleus]
   Genes: CMPK1

214. (No1)
   dCDP [nucleus] + UDP [nucleus] + 1.4775e-06 prot_P30085 [extracellular] -> dCMP [nucleus] + UTP [nucleus]
   Genes: CMPK1

215. (reversible) (No1)
   ATP [nucleus] + dCMP [nucleus] + 3.8052e-06 prot_P30085 [extracellular] -> ADP [nucleus] + dCDP [nucleus]
   Genes: CMPK1

216. (No1)
   ADP [nucleus] + dCDP [nucleus] + 1.4775e-06 prot_P30085 [extracellular] -> ATP [nucleus] + dCMP [nucleus]
   Genes: CMPK1

217. (reversible) (No1)
   dCMP [nucleus] + GTP [nucleus] + 3.8052e-06 prot_P30085 [extracellular] -> dCDP [nucleus] + GDP [nucleus]
   Genes: CMPK1

218. (No1)
   dCDP [nucleus] + GDP [nucleus] + 7.3099e-06 prot_P30085 [extracellular] -> dCMP [nucleus] + GTP [nucleus]
   Genes: CMPK1

219. (No1)
   CDP [nucleus] + dCDP [nucleus] + 1.4775e-06 prot_P30085 [extracellular] -> CMP [nucleus] + dCTP [nucleus]
   Genes: CMPK1

220. (reversible) (No1)
   dCTP [nucleus] + UMP [nucleus] + 1.4775e-06 prot_P30085 [extracellular] -> dCDP [nucleus] + UDP [nucleus]
   Genes: CMPK1

221. (reversible) (arm)
   ATP + dCDP -> pmet_HMR_7891_REV  (nucleus)
   Genes: NME1-NME2 or NME1 or NME2

222. (reversible) (No1)
   1.0522e-06 prot_P15531 [extracellular] + pmet_HMR_7891_REV [nucleus] -> ADP [nucleus] + dCTP [nucleus]
   Genes: NME1

223. (reversible) (No1)
   CMP [nucleus] + dCTP [nucleus] + 2.1368e-06 prot_P30085 [extracellular] -> CDP [nucleus] + dCDP [nucleus]
   Genes: CMPK1

224. (reversible) (arm)
   ATP + CDP -> pmet_HMR_7885_REV  (nucleus)
   Genes: NME1-NME2 or NME1 or NME2

225. (reversible) (No1)
   1.0522e-06 prot_P15531 [extracellular] + pmet_HMR_7885_REV [nucleus] -> ADP [nucleus] + CTP [nucleus]
   Genes: NME1

226. (reversible) (No2)
   1.0522e-06 prot_P22392 [extracellular] + pmet_HMR_7885_REV [nucleus] -> ADP [nucleus] + CTP [nucleus]
   Genes: NME2

227. (reversible) (No2)
   1.0522e-06 prot_P22392 [extracellular] + pmet_HMR_7891_REV [nucleus] -> ADP [nucleus] + dCTP [nucleus]
   Genes: NME2

228. (reversible) (No1)
   CMP [nucleus] + UTP [nucleus] + 2.1368e-06 prot_P30085 [extracellular] -> CDP [nucleus] + UDP [nucleus]
   Genes: CMPK1

229. (reversible) (No2)
   1.0522e-06 prot_P22392 [extracellular] + pmet_HMR_7892_REV [nucleus] -> ADP [nucleus] + dATP [nucleus]
   Genes: NME2

230. (reversible) (No1)
   GTP [nucleus] + UMP [nucleus] + 1.4775e-06 prot_P30085 [extracellular] -> GDP [nucleus] + UDP [nucleus]
   Genes: CMPK1

231. (reversible) (No1)
   ATP [nucleus] + UMP [nucleus] + 1.4775e-06 prot_P30085 [extracellular] -> ADP [nucleus] + UDP [nucleus]
   Genes: CMPK1

232. (No2)
   1.9841e-07 prot_P22392 [extracellular] + pmet_HMR_7892 [nucleus] -> ATP [nucleus] + dADP [nucleus]
   Genes: NME2

233. (No2)
   1.9841e-07 prot_P22392 [extracellular] + pmet_HMR_7891 [nucleus] -> ATP [nucleus] + dCDP [nucleus]
   Genes: NME2

234. (reversible) (arm)
   ATP + dGDP -> pmet_HMR_7888_REV  (nucleus)
   Genes: NME1-NME2 or NME1 or NME2

235. (reversible) (No1)
   1.0522e-06 prot_P15531 [extracellular] + pmet_HMR_7888_REV [nucleus] -> ADP [nucleus] + dGTP [nucleus]
   Genes: NME1

236. (reversible) (No1)
   CMP [nucleus] + dGTP [nucleus] + 2.1368e-06 prot_P30085 [extracellular] -> CDP [nucleus] + dGDP [nucleus]
   Genes: CMPK1

237. (reversible) (No2)
   1.0522e-06 prot_P22392 [extracellular] + pmet_HMR_7888_REV [nucleus] -> ADP [nucleus] + dGTP [nucleus]
   Genes: NME2

238. (No2)
   1.9841e-07 prot_P22392 [extracellular] + pmet_HMR_7888 [nucleus] -> ATP [nucleus] + dGDP [nucleus]
   Genes: NME2

239. (No2)
   1.213e-06 prot_P22392 [extracellular] + pmet_HMR_7885 [nucleus] -> ATP [nucleus] + CDP [nucleus]
   Genes: NME2

240. (No1)
   GDP [cytosol] + UDP [cytosol] + 7.3099e-06 prot_P30085 [extracellular] -> GTP [cytosol] + UMP [cytosol]
   Genes: CMPK1

241. (No1)
   GDP [nucleus] + UDP [nucleus] + 7.3099e-06 prot_P30085 [extracellular] -> GTP [nucleus] + UMP [nucleus]
   Genes: CMPK1

242. (No1)
   ADP [mitochondria] + UDP [mitochondria] + 1.4775e-06 prot_Q5EBM0 [extracellular] -> ATP [mitochondria] + UMP [mitochondria]
   Genes: CMPK2

243. (arm)
   H2O + UMP -> pmet_HMR_7717  (mitochondria)
   Genes: NT5C2 or NT5C3A or NT5C or NT5E or NT5C3B or NT5M

244. (No1)
   9.6117e-07 prot_P49902 [extracellular] + pmet_HMR_7717 [mitochondria] -> Pi [mitochondria] + uridine [mitochondria]
   Genes: NT5C2

245. (No2)
   9.6117e-07 prot_Q9H0P0 [extracellular] + pmet_HMR_7717 [mitochondria] -> Pi [mitochondria] + uridine [mitochondria]
   Genes: NT5C3A

246. (No3)
   2.8607e-07 prot_Q8TCD5 [extracellular] + pmet_HMR_7717 [mitochondria] -> Pi [mitochondria] + uridine [mitochondria]
   Genes: NT5C

247. (No4)
   9.6117e-07 prot_P21589 [extracellular] + pmet_HMR_7717 [mitochondria] -> Pi [mitochondria] + uridine [mitochondria]
   Genes: NT5E

248. (No5)
   9.6117e-07 prot_Q969T7 [extracellular] + pmet_HMR_7717 [mitochondria] -> Pi [mitochondria] + uridine [mitochondria]
   Genes: NT5C3B

249. (No6)
   2.8607e-07 prot_Q9NPB1 [extracellular] + pmet_HMR_7717 [mitochondria] -> Pi [mitochondria] + uridine [mitochondria]
   Genes: NT5M

250. (reversible) (No1)
   ATP [mitochondria] + UMP [mitochondria] + 1.4775e-06 prot_Q5EBM0 [extracellular] -> ADP [mitochondria] + UDP [mitochondria]
   Genes: CMPK2

251. (No1)
   ADP [nucleus] + UDP [nucleus] + 1.4775e-06 prot_P30085 [extracellular] -> ATP [nucleus] + UMP [nucleus]
   Genes: CMPK1

252. (arm)
   ADP + GTP -> pmet_HMR_7882  (nucleus)
   Genes: NME1-NME2 or NME1 or NME2

253. (No1)
   5.623e-06 prot_P15531 [extracellular] + pmet_HMR_7882 [nucleus] -> ATP [nucleus] + GDP [nucleus]
   Genes: NME1

254. (No2)
   5.623e-06 prot_P22392 [extracellular] + pmet_HMR_7882 [nucleus] -> ATP [nucleus] + GDP [nucleus]
   Genes: NME2

255. (arm)
   cGMP + H2O -> pmet_HMR_8083  (nucleus)
   Genes: PDE4A or PDE8A or PDE4D or IL18BP or PDE5A or PDE6D or PDE9A or PDE7B or PDE4B or PDE6G or PDE2A or PDE7A

256. (No1)
   0.00023343 prot_P27815 [extracellular] + pmet_HMR_8083 [nucleus] -> GMP [nucleus] + H+ [nucleus]
   Genes: PDE4A

257. (No2)
   0.00023343 prot_O60658 [extracellular] + pmet_HMR_8083 [nucleus] -> GMP [nucleus] + H+ [nucleus]
   Genes: PDE8A

258. (No3)
   0.00023343 prot_Q08499 [extracellular] + pmet_HMR_8083 [nucleus] -> GMP [nucleus] + H+ [nucleus]
   Genes: PDE4D

259. (No4)
   0.00012626 prot_O95998 [extracellular] + pmet_HMR_8083 [nucleus] -> GMP [nucleus] + H+ [nucleus]
   Genes: IL18BP

260. (No5)
   0.00012626 prot_O76074 [extracellular] + pmet_HMR_8083 [nucleus] -> GMP [nucleus] + H+ [nucleus]
   Genes: PDE5A

261. (No6)
   0.00012626 prot_O43924 [extracellular] + pmet_HMR_8083 [nucleus] -> GMP [nucleus] + H+ [nucleus]
   Genes: PDE6D

262. (No7)
   0.00012626 prot_O76083 [extracellular] + pmet_HMR_8083 [nucleus] -> GMP [nucleus] + H+ [nucleus]
   Genes: PDE9A

263. (No8)
   0.00023343 prot_Q9NP56 [extracellular] + pmet_HMR_8083 [nucleus] -> GMP [nucleus] + H+ [nucleus]
   Genes: PDE7B

264. (No9)
   0.00023343 prot_Q07343 [extracellular] + pmet_HMR_8083 [nucleus] -> GMP [nucleus] + H+ [nucleus]
   Genes: PDE4B

265. (No10)
   0.00012626 prot_P18545 [extracellular] + pmet_HMR_8083 [nucleus] -> GMP [nucleus] + H+ [nucleus]
   Genes: PDE6G

266. (No11)
   4.1646e-07 prot_O00408 [extracellular] + pmet_HMR_8083 [nucleus] -> GMP [nucleus] + H+ [nucleus]
   Genes: PDE2A

267. (No12)
   0.00023343 prot_Q13946 [extracellular] + pmet_HMR_8083 [nucleus] -> GMP [nucleus] + H+ [nucleus]
   Genes: PDE7A

268. (arm)
   cGMP + H2O -> pmet_HMR_8085  (Golgi apparatus)
   Genes: PDE4A or PDE8A or PDE4D or IL18BP or PDE5A or PDE6D or PDE9A or PDE7B or PDE4B or PDE6G or PDE2A or PDE7A

269. (No1)
   0.00023343 prot_P27815 [extracellular] + pmet_HMR_8085 [Golgi apparatus] -> GMP [Golgi apparatus] + H+ [Golgi apparatus]
   Genes: PDE4A

270. (No2)
   0.00023343 prot_O60658 [extracellular] + pmet_HMR_8085 [Golgi apparatus] -> GMP [Golgi apparatus] + H+ [Golgi apparatus]
   Genes: PDE8A

271. (No3)
   0.00023343 prot_Q08499 [extracellular] + pmet_HMR_8085 [Golgi apparatus] -> GMP [Golgi apparatus] + H+ [Golgi apparatus]
   Genes: PDE4D

272. (No4)
   0.00012626 prot_O95998 [extracellular] + pmet_HMR_8085 [Golgi apparatus] -> GMP [Golgi apparatus] + H+ [Golgi apparatus]
   Genes: IL18BP

273. (No5)
   0.00012626 prot_O76074 [extracellular] + pmet_HMR_8085 [Golgi apparatus] -> GMP [Golgi apparatus] + H+ [Golgi apparatus]
   Genes: PDE5A

274. (No6)
   0.00012626 prot_O43924 [extracellular] + pmet_HMR_8085 [Golgi apparatus] -> GMP [Golgi apparatus] + H+ [Golgi apparatus]
   Genes: PDE6D

275. (No7)
   0.00012626 prot_O76083 [extracellular] + pmet_HMR_8085 [Golgi apparatus] -> GMP [Golgi apparatus] + H+ [Golgi apparatus]
   Genes: PDE9A

276. (No8)
   0.00023343 prot_Q9NP56 [extracellular] + pmet_HMR_8085 [Golgi apparatus] -> GMP [Golgi apparatus] + H+ [Golgi apparatus]
   Genes: PDE7B

277. (No9)
   0.00023343 prot_Q07343 [extracellular] + pmet_HMR_8085 [Golgi apparatus] -> GMP [Golgi apparatus] + H+ [Golgi apparatus]
   Genes: PDE4B

278. (No10)
   0.00012626 prot_P18545 [extracellular] + pmet_HMR_8085 [Golgi apparatus] -> GMP [Golgi apparatus] + H+ [Golgi apparatus]
   Genes: PDE6G

279. (No11)
   4.1646e-07 prot_O00408 [extracellular] + pmet_HMR_8085 [Golgi apparatus] -> GMP [Golgi apparatus] + H+ [Golgi apparatus]
   Genes: PDE2A

280. (No12)
   0.00023343 prot_Q13946 [extracellular] + pmet_HMR_8085 [Golgi apparatus] -> GMP [Golgi apparatus] + H+ [Golgi apparatus]
   Genes: PDE7A

281. (arm)
   cAMP + H2O -> pmet_HMR_8087  (Golgi apparatus)
   Genes: PDE4A or PDE8A or PDE4D or IL18BP or PDE5A or PDE6D or PDE9A or PDE7B or PDE4B or PDE6G or PDE2A or PDE7A

282. (No1)
   4.1459e-05 prot_P27815 [extracellular] + pmet_HMR_8087 [Golgi apparatus] -> AMP [Golgi apparatus] + H+ [Golgi apparatus]
   Genes: PDE4A

283. (No2)
   4.1459e-05 prot_O60658 [extracellular] + pmet_HMR_8087 [Golgi apparatus] -> AMP [Golgi apparatus] + H+ [Golgi apparatus]
   Genes: PDE8A

284. (No3)
   4.1459e-05 prot_Q08499 [extracellular] + pmet_HMR_8087 [Golgi apparatus] -> AMP [Golgi apparatus] + H+ [Golgi apparatus]
   Genes: PDE4D

285. (No4)
   4.1459e-05 prot_O95998 [extracellular] + pmet_HMR_8087 [Golgi apparatus] -> AMP [Golgi apparatus] + H+ [Golgi apparatus]
   Genes: IL18BP

286. (No5)
   6.3131e-08 prot_O76074 [extracellular] + pmet_HMR_8087 [Golgi apparatus] -> AMP [Golgi apparatus] + H+ [Golgi apparatus]
   Genes: PDE5A

287. (No6)
   4.1459e-05 prot_O43924 [extracellular] + pmet_HMR_8087 [Golgi apparatus] -> AMP [Golgi apparatus] + H+ [Golgi apparatus]
   Genes: PDE6D

288. (No7)
   6.3131e-08 prot_O76083 [extracellular] + pmet_HMR_8087 [Golgi apparatus] -> AMP [Golgi apparatus] + H+ [Golgi apparatus]
   Genes: PDE9A

289. (No8)
   4.1459e-05 prot_Q9NP56 [extracellular] + pmet_HMR_8087 [Golgi apparatus] -> AMP [Golgi apparatus] + H+ [Golgi apparatus]
   Genes: PDE7B

290. (No9)
   4.1459e-05 prot_Q07343 [extracellular] + pmet_HMR_8087 [Golgi apparatus] -> AMP [Golgi apparatus] + H+ [Golgi apparatus]
   Genes: PDE4B

291. (No10)
   6.3131e-08 prot_P18545 [extracellular] + pmet_HMR_8087 [Golgi apparatus] -> AMP [Golgi apparatus] + H+ [Golgi apparatus]
   Genes: PDE6G

292. (No11)
   4.8991e-07 prot_O00408 [extracellular] + pmet_HMR_8087 [Golgi apparatus] -> AMP [Golgi apparatus] + H+ [Golgi apparatus]
   Genes: PDE2A

293. (No12)
   4.1459e-05 prot_Q13946 [extracellular] + pmet_HMR_8087 [Golgi apparatus] -> AMP [Golgi apparatus] + H+ [Golgi apparatus]
   Genes: PDE7A

294. (arm)
   ADP-glucose + H2O -> pmet_HMR_8443  (cytosol)
   Genes: NUDT5 or ADPRM or NUDT9

295. (No1)
   1.9984e-06 prot_Q9UKK9 [extracellular] + pmet_HMR_8443 [cytosol] -> AMP [cytosol] + glucose-1-phosphate [cytosol] + 2 H+ [cytosol]
   Genes: NUDT5

296. (No2)
   1.298e-06 prot_Q3LIE5 [extracellular] + pmet_HMR_8443 [cytosol] -> AMP [cytosol] + glucose-1-phosphate [cytosol] + 2 H+ [cytosol]
   Genes: ADPRM

297. (No3)
   3.0525e-05 prot_Q9BW91 [extracellular] + pmet_HMR_8443 [cytosol] -> AMP [cytosol] + glucose-1-phosphate [cytosol] + 2 H+ [cytosol]
   Genes: NUDT9

298. (arm)
   ADP-mannose + H2O -> pmet_HMR_8444  (cytosol)
   Genes: NUDT5 or ADPRM or NUDT9

299. (No1)
   2.8345e-06 prot_Q9UKK9 [extracellular] + pmet_HMR_8444 [cytosol] -> AMP [cytosol] + 2 H+ [cytosol] + mannose-1-phosphate [cytosol]
   Genes: NUDT5

300. (No2)
   1.1574e-06 prot_Q3LIE5 [extracellular] + pmet_HMR_8444 [cytosol] -> AMP [cytosol] + 2 H+ [cytosol] + mannose-1-phosphate [cytosol]
   Genes: ADPRM

301. (No3)
   4.6296e-06 prot_Q9BW91 [extracellular] + pmet_HMR_8444 [cytosol] -> AMP [cytosol] + 2 H+ [cytosol] + mannose-1-phosphate [cytosol]
   Genes: NUDT9

302. (No1)
   deoxyadenosine + H2O + 1.5432e-06 prot_P00813 -> deoxyinosine + NH3  (extracellular)
   Genes: ADA

303. (arm)
   ATP + 2 H2O -> pmet_HMR_8474  (extracellular)
   Genes: ENTPD1 or ENTPD3 or CANT1 or ENTPD5 or ENTPD4 or ENTPD6

304. (No1)
   3.23e-07 prot_P49961 + pmet_HMR_8474 -> AMP + 2 H+ + 2 Pi  (extracellular)
   Genes: ENTPD1

305. (No2)
   3.23e-07 prot_O75355 + pmet_HMR_8474 -> AMP + 2 H+ + 2 Pi  (extracellular)
   Genes: ENTPD3

306. (No3)
   1.1671e-06 prot_Q8WVQ1 + pmet_HMR_8474 -> AMP + 2 H+ + 2 Pi  (extracellular)
   Genes: CANT1

307. (No4)
   7.2527e-08 prot_O75356 + pmet_HMR_8474 -> AMP + 2 H+ + 2 Pi  (extracellular)
   Genes: ENTPD5

308. (No5)
   1.1671e-06 prot_Q9Y227 + pmet_HMR_8474 -> AMP + 2 H+ + 2 Pi  (extracellular)
   Genes: ENTPD4

309. (No6)
   1.1671e-06 prot_O75354 + pmet_HMR_8474 -> AMP + 2 H+ + 2 Pi  (extracellular)
   Genes: ENTPD6

310. (arm)
   H+ + NADPH + oxidized thioredoxin -> pmet_HMR_8482  (mitochondria)
   Genes: TXNRD2 or TXNRD3 or TXNRD1

311. (No1)
   8.3417e-06 prot_Q9NNW7 [extracellular] + pmet_HMR_8482 [mitochondria] -> NADP+ [mitochondria] + thioredoxin [mitochondria]
   Genes: TXNRD2

312. (No2)
   8.3417e-06 prot_Q86VQ6 [extracellular] + pmet_HMR_8482 [mitochondria] -> NADP+ [mitochondria] + thioredoxin [mitochondria]
   Genes: TXNRD3

313. (No3)
   8.3417e-06 prot_Q16881 [extracellular] + pmet_HMR_8482 [mitochondria] -> NADP+ [mitochondria] + thioredoxin [mitochondria]
   Genes: TXNRD1

314. (arm)
   H2O + UDP -> pmet_HMR_8485  (Golgi apparatus)
   Genes: CANT1 or ENTPD4 or ENTPD6

315. (No1)
   1.1671e-06 prot_Q8WVQ1 [extracellular] + pmet_HMR_8485 [Golgi apparatus] -> H+ [Golgi apparatus] + Pi [Golgi apparatus] + UMP [Golgi apparatus]
   Genes: CANT1

316. (No2)
   1.1671e-06 prot_Q9Y227 [extracellular] + pmet_HMR_8485 [Golgi apparatus] -> H+ [Golgi apparatus] + Pi [Golgi apparatus] + UMP [Golgi apparatus]
   Genes: ENTPD4

317. (No3)
   1.1671e-06 prot_O75354 [extracellular] + pmet_HMR_8485 [Golgi apparatus] -> H+ [Golgi apparatus] + Pi [Golgi apparatus] + UMP [Golgi apparatus]
   Genes: ENTPD6

318. (arm)
   H2O + UMP -> pmet_HMR_8487  (extracellular)
   Genes: NT5C3A or NT5E

319. (No1)
   9.6117e-07 prot_Q9H0P0 + pmet_HMR_8487 -> Pi + uridine  (extracellular)
   Genes: NT5C3A

320. (No2)
   9.6117e-07 prot_P21589 + pmet_HMR_8487 -> Pi + uridine  (extracellular)
   Genes: NT5E

321. (No1)
   H2O [cytosol] + XTP [cytosol] + 4.2735e-07 prot_Q9BY32 [extracellular] -> H+ [cytosol] + PPi [cytosol] + xanthosine-5-phosphate [cytosol]
   Genes: ITPA

322. (No1)
   H2O [cytosol] + ITP [cytosol] + 4.2735e-07 prot_Q9BY32 [extracellular] -> H+ [cytosol] + IMP [cytosol] + PPi [cytosol]
   Genes: ITPA

323. (reversible) (No1)
   CMP [cytosol] + GTP [cytosol] + 2.1368e-06 prot_P30085 [extracellular] -> CDP [cytosol] + GDP [cytosol]
   Genes: CMPK1

324. (reversible) (No1)
   ATP [cytosol] + CMP [cytosol] + 2.1368e-06 prot_P30085 [extracellular] -> ADP [cytosol] + CDP [cytosol]
   Genes: CMPK1

325. (reversible) (No1)
   ATP [mitochondria] + CMP [mitochondria] + 2.1368e-06 prot_Q5EBM0 [extracellular] -> ADP [mitochondria] + CDP [mitochondria]
   Genes: CMPK2

326. (No1)
   ADP [mitochondria] + CDP [mitochondria] + 1.4775e-06 prot_Q5EBM0 [extracellular] -> ATP [mitochondria] + CMP [mitochondria]
   Genes: CMPK2

327. (reversible) (No1)
   AMP [mitochondria] + GTP [mitochondria] + 2.3742e-06 prot_Q9UIJ7 [extracellular] -> ADP [mitochondria] + GDP [mitochondria]
   Genes: AK3

328. (reversible) (arm)
   ATP + GDP -> pmet_HMR_7882_REV  (nucleus)
   Genes: NME1-NME2 or NME1 or NME2

329. (reversible) (No1)
   1.0522e-06 prot_P15531 [extracellular] + pmet_HMR_7882_REV [nucleus] -> ADP [nucleus] + GTP [nucleus]
   Genes: NME1

330. (reversible) (No2)
   1.0522e-06 prot_P22392 [extracellular] + pmet_HMR_7882_REV [nucleus] -> ADP [nucleus] + GTP [nucleus]
   Genes: NME2

331. (reversible) (arm)
   ATP + UDP -> pmet_HMR_7883_REV  (mitochondria)
   Genes: NME1-NME2 or NME3 or NME4 or NME7 or AK9 or NME6 or NME1 or NME2

332. (reversible) (No1)
   1.0522e-06 prot_Q13232 [extracellular] + pmet_HMR_7883_REV [mitochondria] -> ADP [mitochondria] + UTP [mitochondria]
   Genes: NME3

333. (arm)
   ADP + UTP -> pmet_HMR_7883  (mitochondria)
   Genes: NME1-NME2 or NME3 or NME4 or NME7 or AK9 or NME6 or NME1 or NME2

334. (No1)
   1.9841e-07 prot_Q13232 [extracellular] + pmet_HMR_7883 [mitochondria] -> ATP [mitochondria] + UDP [mitochondria]
   Genes: NME3

335. (No2)
   1.9841e-07 prot_O00746 [extracellular] + pmet_HMR_7883 [mitochondria] -> ATP [mitochondria] + UDP [mitochondria]
   Genes: NME4

336. (No3)
   1.9841e-07 prot_Q9Y5B8 [extracellular] + pmet_HMR_7883 [mitochondria] -> ATP [mitochondria] + UDP [mitochondria]
   Genes: NME7

337. (No4)
   5.5556e-07 prot_Q5TCS8 [extracellular] + pmet_HMR_7883 [mitochondria] -> ATP [mitochondria] + UDP [mitochondria]
   Genes: AK9

338. (No5)
   1.9841e-07 prot_O75414 [extracellular] + pmet_HMR_7883 [mitochondria] -> ATP [mitochondria] + UDP [mitochondria]
   Genes: NME6

339. (No6)
   1.9841e-07 prot_P15531 [extracellular] + pmet_HMR_7883 [mitochondria] -> ATP [mitochondria] + UDP [mitochondria]
   Genes: NME1

340. (No7)
   1.9841e-07 prot_P22392 [extracellular] + pmet_HMR_7883 [mitochondria] -> ATP [mitochondria] + UDP [mitochondria]
   Genes: NME2

341. (reversible) (No2)
   1.0522e-06 prot_O00746 [extracellular] + pmet_HMR_7883_REV [mitochondria] -> ADP [mitochondria] + UTP [mitochondria]
   Genes: NME4

342. (reversible) (No3)
   1.0522e-06 prot_Q9Y5B8 [extracellular] + pmet_HMR_7883_REV [mitochondria] -> ADP [mitochondria] + UTP [mitochondria]
   Genes: NME7

343. (reversible) (No4)
   1.0522e-06 prot_Q5TCS8 [extracellular] + pmet_HMR_7883_REV [mitochondria] -> ADP [mitochondria] + UTP [mitochondria]
   Genes: AK9

344. (reversible) (No5)
   1.0522e-06 prot_O75414 [extracellular] + pmet_HMR_7883_REV [mitochondria] -> ADP [mitochondria] + UTP [mitochondria]
   Genes: NME6

345. (reversible) (No6)
   1.0522e-06 prot_P15531 [extracellular] + pmet_HMR_7883_REV [mitochondria] -> ADP [mitochondria] + UTP [mitochondria]
   Genes: NME1

346. (reversible) (No7)
   1.0522e-06 prot_P22392 [extracellular] + pmet_HMR_7883_REV [mitochondria] -> ADP [mitochondria] + UTP [mitochondria]
   Genes: NME2

347. (reversible) (arm)
   ATP + UDP -> pmet_HMR_7884_REV  (nucleus)
   Genes: NME1-NME2 or NME1 or NME2

348. (reversible) (No1)
   1.0522e-06 prot_P15531 [extracellular] + pmet_HMR_7884_REV [nucleus] -> ADP [nucleus] + UTP [nucleus]
   Genes: NME1

349. (reversible) (No2)
   1.0522e-06 prot_P22392 [extracellular] + pmet_HMR_7884_REV [nucleus] -> ADP [nucleus] + UTP [nucleus]
   Genes: NME2

350. (reversible) (No1)
   ATP [nucleus] + CMP [nucleus] + 2.1368e-06 prot_P30085 [extracellular] -> ADP [nucleus] + CDP [nucleus]
   Genes: CMPK1

351. (reversible) (No1)
   CMP [nucleus] + GTP [nucleus] + 2.1368e-06 prot_P30085 [extracellular] -> CDP [nucleus] + GDP [nucleus]
   Genes: CMPK1

352. (No1)
   ATP [mitochondria] + dUMP [mitochondria] + 5.787e-05 prot_P23919 [extracellular] -> ADP [mitochondria] + dUDP [mitochondria]
   Genes: DTYMK

353. (No1)
   ATP [cytosol] + deoxyuridine [cytosol] + 5.2411e-05 prot_P04183 [extracellular] -> ADP [cytosol] + dUMP [cytosol] + H+ [cytosol]
   Genes: TK1

354. (No1)
   2-deoxy-D-ribose-1-phosphate [cytosol] + uracil [cytosol] + 6.5591e-05 prot_Q16831 [extracellular] -> deoxyuridine [cytosol] + Pi [cytosol]
   Genes: UPP1

355. (reversible) (No1)
   deoxyuridine [cytosol] + Pi [cytosol] + 6.5591e-05 prot_Q16831 [extracellular] -> 2-deoxy-D-ribose-1-phosphate [cytosol] + uracil [cytosol]
   Genes: UPP1

356. (No1)
   ATP [mitochondria] + deoxyuridine [mitochondria] + 5.2411e-05 prot_O00142 [extracellular] -> ADP [mitochondria] + dUMP [mitochondria] + H+ [mitochondria]
   Genes: TK2

357. (arm)
   dUMP + H2O -> pmet_HMR_6626  (mitochondria)
   Genes: NT5C or NT5M

358. (No1)
   2.8607e-07 prot_Q8TCD5 [extracellular] + pmet_HMR_6626 [mitochondria] -> deoxyuridine [mitochondria] + Pi [mitochondria]
   Genes: NT5C

359. (No2)
   2.8607e-07 prot_Q9NPB1 [extracellular] + pmet_HMR_6626 [mitochondria] -> deoxyuridine [mitochondria] + Pi [mitochondria]
   Genes: NT5M

360. (arm)
   ADP + dITP -> pmet_HMR_7878  (cytosol)
   Genes: NME1-NME2 or NME3 or NME4 or NME7 or NME6 or NME1 or NME2

361. (No1)
   1.9841e-07 prot_Q13232 [extracellular] + pmet_HMR_7878 [cytosol] -> ATP [cytosol] + dIDP [cytosol]
   Genes: NME3

362. (reversible) (arm)
   ATP + dIDP -> pmet_HMR_7878_REV  (cytosol)
   Genes: NME1-NME2 or NME3 or NME4 or NME7 or NME6 or NME1 or NME2

363. (reversible) (No1)
   1.0522e-06 prot_Q13232 [extracellular] + pmet_HMR_7878_REV [cytosol] -> ADP [cytosol] + dITP [cytosol]
   Genes: NME3

364. (No1)
   dITP [cytosol] + H2O [cytosol] + 4.2735e-07 prot_Q9BY32 [extracellular] -> dIMP [cytosol] + H+ [cytosol] + PPi [cytosol]
   Genes: ITPA

365. (No1)
   dIMP [cytosol] + H2O [cytosol] + 2.8607e-07 prot_Q8TCD5 [extracellular] -> deoxyinosine [cytosol] + Pi [cytosol]
   Genes: NT5C

366. (reversible) (No2)
   1.0522e-06 prot_O00746 [extracellular] + pmet_HMR_7878_REV [cytosol] -> ADP [cytosol] + dITP [cytosol]
   Genes: NME4

367. (reversible) (No3)
   1.0522e-06 prot_Q9Y5B8 [extracellular] + pmet_HMR_7878_REV [cytosol] -> ADP [cytosol] + dITP [cytosol]
   Genes: NME7

368. (reversible) (No4)
   1.0522e-06 prot_O75414 [extracellular] + pmet_HMR_7878_REV [cytosol] -> ADP [cytosol] + dITP [cytosol]
   Genes: NME6

369. (reversible) (No5)
   1.0522e-06 prot_P15531 [extracellular] + pmet_HMR_7878_REV [cytosol] -> ADP [cytosol] + dITP [cytosol]
   Genes: NME1

370. (reversible) (No6)
   1.0522e-06 prot_P22392 [extracellular] + pmet_HMR_7878_REV [cytosol] -> ADP [cytosol] + dITP [cytosol]
   Genes: NME2

371. (No2)
   1.9841e-07 prot_O00746 [extracellular] + pmet_HMR_7878 [cytosol] -> ATP [cytosol] + dIDP [cytosol]
   Genes: NME4

372. (No3)
   1.9841e-07 prot_Q9Y5B8 [extracellular] + pmet_HMR_7878 [cytosol] -> ATP [cytosol] + dIDP [cytosol]
   Genes: NME7

373. (No4)
   1.9841e-07 prot_O75414 [extracellular] + pmet_HMR_7878 [cytosol] -> ATP [cytosol] + dIDP [cytosol]
   Genes: NME6

374. (No5)
   1.9841e-07 prot_P15531 [extracellular] + pmet_HMR_7878 [cytosol] -> ATP [cytosol] + dIDP [cytosol]
   Genes: NME1

375. (No6)
   1.9841e-07 prot_P22392 [extracellular] + pmet_HMR_7878 [cytosol] -> ATP [cytosol] + dIDP [cytosol]
   Genes: NME2

376. (arm)
   ADP + dITP -> pmet_HMR_7881  (nucleus)
   Genes: NME1-NME2 or NME1 or NME2

377. (No1)
   1.9841e-07 prot_P15531 [extracellular] + pmet_HMR_7881 [nucleus] -> ATP [nucleus] + dIDP [nucleus]
   Genes: NME1

378. (reversible) (arm)
   ATP + dIDP -> pmet_HMR_7881_REV  (nucleus)
   Genes: NME1-NME2 or NME1 or NME2

379. (reversible) (No1)
   1.0522e-06 prot_P15531 [extracellular] + pmet_HMR_7881_REV [nucleus] -> ADP [nucleus] + dITP [nucleus]
   Genes: NME1

380. (reversible) (No2)
   1.0522e-06 prot_P22392 [extracellular] + pmet_HMR_7881_REV [nucleus] -> ADP [nucleus] + dITP [nucleus]
   Genes: NME2

381. (No2)
   1.9841e-07 prot_P22392 [extracellular] + pmet_HMR_7881 [nucleus] -> ATP [nucleus] + dIDP [nucleus]
   Genes: NME2

382. (arm)
   ADP + dTTP -> pmet_HMR_7886  (mitochondria)
   Genes: NME1-NME2 or NME3 or NME4 or NME7 or AK9 or NME6 or NME1 or NME2

383. (No1)
   1.9841e-07 prot_Q13232 [extracellular] + pmet_HMR_7886 [mitochondria] -> ATP [mitochondria] + dTDP [mitochondria]
   Genes: NME3

384. (reversible) (arm)
   ATP + dTDP -> pmet_HMR_7886_REV  (mitochondria)
   Genes: NME1-NME2 or NME3 or NME4 or NME7 or AK9 or NME6 or NME1 or NME2

385. (reversible) (No1)
   2.0886e-05 prot_Q13232 [extracellular] + pmet_HMR_7886_REV [mitochondria] -> ADP [mitochondria] + dTTP [mitochondria]
   Genes: NME3

386. (reversible) (No2)
   2.0886e-05 prot_O00746 [extracellular] + pmet_HMR_7886_REV [mitochondria] -> ADP [mitochondria] + dTTP [mitochondria]
   Genes: NME4

387. (reversible) (No3)
   2.0886e-05 prot_Q9Y5B8 [extracellular] + pmet_HMR_7886_REV [mitochondria] -> ADP [mitochondria] + dTTP [mitochondria]
   Genes: NME7

388. (reversible) (No4)
   2.0886e-05 prot_Q5TCS8 [extracellular] + pmet_HMR_7886_REV [mitochondria] -> ADP [mitochondria] + dTTP [mitochondria]
   Genes: AK9

389. (reversible) (No5)
   2.0886e-05 prot_O75414 [extracellular] + pmet_HMR_7886_REV [mitochondria] -> ADP [mitochondria] + dTTP [mitochondria]
   Genes: NME6

390. (reversible) (No6)
   2.0886e-05 prot_P15531 [extracellular] + pmet_HMR_7886_REV [mitochondria] -> ADP [mitochondria] + dTTP [mitochondria]
   Genes: NME1

391. (reversible) (No7)
   2.0886e-05 prot_P22392 [extracellular] + pmet_HMR_7886_REV [mitochondria] -> ADP [mitochondria] + dTTP [mitochondria]
   Genes: NME2

392. (No2)
   1.9841e-07 prot_O00746 [extracellular] + pmet_HMR_7886 [mitochondria] -> ATP [mitochondria] + dTDP [mitochondria]
   Genes: NME4

393. (No3)
   1.9841e-07 prot_Q9Y5B8 [extracellular] + pmet_HMR_7886 [mitochondria] -> ATP [mitochondria] + dTDP [mitochondria]
   Genes: NME7

394. (No4)
   5.5556e-07 prot_Q5TCS8 [extracellular] + pmet_HMR_7886 [mitochondria] -> ATP [mitochondria] + dTDP [mitochondria]
   Genes: AK9

395. (No5)
   1.9841e-07 prot_O75414 [extracellular] + pmet_HMR_7886 [mitochondria] -> ATP [mitochondria] + dTDP [mitochondria]
   Genes: NME6

396. (No6)
   1.9841e-07 prot_P15531 [extracellular] + pmet_HMR_7886 [mitochondria] -> ATP [mitochondria] + dTDP [mitochondria]
   Genes: NME1

397. (No7)
   1.9841e-07 prot_P22392 [extracellular] + pmet_HMR_7886 [mitochondria] -> ATP [mitochondria] + dTDP [mitochondria]
   Genes: NME2

398. (arm)
   ADP + dTTP -> pmet_HMR_7887  (nucleus)
   Genes: NME1-NME2 or NME1 or NME2

399. (No1)
   1.9841e-07 prot_P15531 [extracellular] + pmet_HMR_7887 [nucleus] -> ATP [nucleus] + dTDP [nucleus]
   Genes: NME1

400. (reversible) (arm)
   ATP + dTDP -> pmet_HMR_7887_REV  (nucleus)
   Genes: NME1-NME2 or NME1 or NME2

401. (reversible) (No1)
   2.0886e-05 prot_P15531 [extracellular] + pmet_HMR_7887_REV [nucleus] -> ADP [nucleus] + dTTP [nucleus]
   Genes: NME1

402. (reversible) (No2)
   2.0886e-05 prot_P22392 [extracellular] + pmet_HMR_7887_REV [nucleus] -> ADP [nucleus] + dTTP [nucleus]
   Genes: NME2

403. (No2)
   1.9841e-07 prot_P22392 [extracellular] + pmet_HMR_7887 [nucleus] -> ATP [nucleus] + dTDP [nucleus]
   Genes: NME2

404. (arm)
   ADP + dUTP -> pmet_HMR_7889  (nucleus)
   Genes: NME1-NME2 or NME1 or NME2

405. (No1)
   1.9841e-07 prot_P15531 [extracellular] + pmet_HMR_7889 [nucleus] -> ATP [nucleus] + dUDP [nucleus]
   Genes: NME1

406. (reversible) (arm)
   ATP + dUDP -> pmet_HMR_7889_REV  (nucleus)
   Genes: NME1-NME2 or NME1 or NME2

407. (reversible) (No1)
   1.0522e-06 prot_P15531 [extracellular] + pmet_HMR_7889_REV [nucleus] -> ADP [nucleus] + dUTP [nucleus]
   Genes: NME1

408. (No1)
   dUTP [nucleus] + H2O [nucleus] + 3.0292e-05 prot_P33316 [extracellular] -> dUMP [nucleus] + H+ [nucleus] + PPi [nucleus]
   Genes: DUT

409. (reversible) (No2)
   1.0522e-06 prot_P22392 [extracellular] + pmet_HMR_7889_REV [nucleus] -> ADP [nucleus] + dUTP [nucleus]
   Genes: NME2

410. (No2)
   1.9841e-07 prot_P22392 [extracellular] + pmet_HMR_7889 [nucleus] -> ATP [nucleus] + dUDP [nucleus]
   Genes: NME2

411. (arm)
   ADP + dCTP -> pmet_HMR_7890  (mitochondria)
   Genes: NME1-NME2 or NME3 or NME4 or NME7 or AK9 or NME6 or NME1 or NME2

412. (No1)
   1.9841e-07 prot_Q13232 [extracellular] + pmet_HMR_7890 [mitochondria] -> ATP [mitochondria] + dCDP [mitochondria]
   Genes: NME3

413. (reversible) (arm)
   ATP + dCDP -> pmet_HMR_7890_REV  (mitochondria)
   Genes: NME1-NME2 or NME3 or NME4 or NME7 or AK9 or NME6 or NME1 or NME2

414. (reversible) (No1)
   1.0522e-06 prot_Q13232 [extracellular] + pmet_HMR_7890_REV [mitochondria] -> ADP [mitochondria] + dCTP [mitochondria]
   Genes: NME3

415. (reversible) (No2)
   1.0522e-06 prot_O00746 [extracellular] + pmet_HMR_7890_REV [mitochondria] -> ADP [mitochondria] + dCTP [mitochondria]
   Genes: NME4

416. (reversible) (No3)
   1.0522e-06 prot_Q9Y5B8 [extracellular] + pmet_HMR_7890_REV [mitochondria] -> ADP [mitochondria] + dCTP [mitochondria]
   Genes: NME7

417. (reversible) (No4)
   1.0522e-06 prot_Q5TCS8 [extracellular] + pmet_HMR_7890_REV [mitochondria] -> ADP [mitochondria] + dCTP [mitochondria]
   Genes: AK9

418. (reversible) (No5)
   1.0522e-06 prot_O75414 [extracellular] + pmet_HMR_7890_REV [mitochondria] -> ADP [mitochondria] + dCTP [mitochondria]
   Genes: NME6

419. (reversible) (No6)
   1.0522e-06 prot_P15531 [extracellular] + pmet_HMR_7890_REV [mitochondria] -> ADP [mitochondria] + dCTP [mitochondria]
   Genes: NME1

420. (reversible) (No7)
   1.0522e-06 prot_P22392 [extracellular] + pmet_HMR_7890_REV [mitochondria] -> ADP [mitochondria] + dCTP [mitochondria]
   Genes: NME2

421. (No2)
   1.9841e-07 prot_O00746 [extracellular] + pmet_HMR_7890 [mitochondria] -> ATP [mitochondria] + dCDP [mitochondria]
   Genes: NME4

422. (No3)
   1.9841e-07 prot_Q9Y5B8 [extracellular] + pmet_HMR_7890 [mitochondria] -> ATP [mitochondria] + dCDP [mitochondria]
   Genes: NME7

423. (No4)
   5.5556e-07 prot_Q5TCS8 [extracellular] + pmet_HMR_7890 [mitochondria] -> ATP [mitochondria] + dCDP [mitochondria]
   Genes: AK9

424. (No5)
   1.9841e-07 prot_O75414 [extracellular] + pmet_HMR_7890 [mitochondria] -> ATP [mitochondria] + dCDP [mitochondria]
   Genes: NME6

425. (No6)
   1.9841e-07 prot_P15531 [extracellular] + pmet_HMR_7890 [mitochondria] -> ATP [mitochondria] + dCDP [mitochondria]
   Genes: NME1

426. (No7)
   1.9841e-07 prot_P22392 [extracellular] + pmet_HMR_7890 [mitochondria] -> ATP [mitochondria] + dCDP [mitochondria]
   Genes: NME2

427. (arm)
   ADP + ITP -> pmet_HMR_7893  (nucleus)
   Genes: NME1-NME2 or NME1 or NME2

428. (No1)
   1.9841e-07 prot_P15531 [extracellular] + pmet_HMR_7893 [nucleus] -> ATP [nucleus] + IDP [nucleus]
   Genes: NME1

429. (reversible) (arm)
   ATP + IDP -> pmet_HMR_7893_REV  (nucleus)
   Genes: NME1-NME2 or NME1 or NME2

430. (reversible) (No1)
   1.0522e-06 prot_P15531 [extracellular] + pmet_HMR_7893_REV [nucleus] -> ADP [nucleus] + ITP [nucleus]
   Genes: NME1

431. (reversible) (No2)
   1.0522e-06 prot_P22392 [extracellular] + pmet_HMR_7893_REV [nucleus] -> ADP [nucleus] + ITP [nucleus]
   Genes: NME2

432. (No2)
   1.9841e-07 prot_P22392 [extracellular] + pmet_HMR_7893 [nucleus] -> ATP [nucleus] + IDP [nucleus]
   Genes: NME2

433. (No1)
   ADP [mitochondria] + dCMP [mitochondria] + H+ [mitochondria] + 8.5208e-05 prot_P27707 [extracellular] -> ATP [mitochondria] + deoxycytidine [mitochondria]
   Genes: DCK

434. (reversible) (No1)
   ATP [mitochondria] + deoxycytidine [mitochondria] + 0.00069444 prot_P27707 [extracellular] -> ADP [mitochondria] + dCMP [mitochondria] + H+ [mitochondria]
   Genes: DCK

435. (No1)
   adenosine [cytosol] + Pi [cytosol] + 0.0001634 prot_P00491 [extracellular] -> adenine [cytosol] + ribose-1-phosphate [cytosol]
   Genes: PNP

436. (reversible) (No1)
   adenine [cytosol] + ribose-1-phosphate [cytosol] + 2.5253e-06 prot_P00491 [extracellular] -> adenosine [cytosol] + Pi [cytosol]
   Genes: PNP

Subsystem: Nucleotide metabolism